Cardiolipin Biosynthesis CL(a-15:0/a-15:0/17:0/i-18:0) (SMP0413447)

Organism: Mus musculus
Category: Metabolite Pathway / Metabolic

Description
Cardiolipin (CL) is an important component of the inner mitochondrial membrane where it constitutes about 20% of the total lipid composition. It is essential for the optimal function of numerous enzymes that are involved in mitochondrial energy metabolism (Wikipedia). Cardiolipin biosynthesis occurs mainly in the mitochondria, but there also exists an alternative synthesis route for CDP-diacylglycerol that takes place in the endoplasmic reticulum. This second route may supplement this pathway. All membrane-localized enzymes are coloured dark green in the image. First, dihydroxyacetone phosphate (or glycerone phosphate) from glycolysis is used by the cytosolic enzyme glycerol-3-phosphate dehydrogenase [NAD(+)] to synthesize sn-glycerol 3-phosphate. Second, the mitochondrial outer membrane enzyme glycerol-3-phosphate acyltransferase esterifies an acyl-group to the sn-1 position of sn-glycerol 3-phosphate to form 1-acyl-sn-glycerol 3-phosphate (lysophosphatidic acid or LPA). Third, the enzyme 1-acyl-sn-glycerol-3-phosphate acyltransferase converts LPA into phosphatidic acid (PA or 1,2-diacyl-sn-glycerol 3-phosphate) by esterifying an acyl-group to the sn-2 position of the glycerol backbone. PA is then transferred to the inner mitochondrial membrane to continue cardiolipin synthesis. Fourth, magnesium-dependent phosphatidate cytidylyltransferase catalyzes the conversion of PA into CDP-diacylglycerol. Fifth, CDP-diacylglycerol--glycerol-3-phosphate 3-phosphatidyltransferase synthesizes phosphatidylglycerophosphate (PGP). Sixth, phosphatidylglycerophosphatase and protein-tyrosine phosphatase dephosphorylates PGP to form phosphatidylglycerol (PG). Last, cardiolipin synthase catalyzes the synthesis of cardiolipin by transferring a phosphatidyl group from a second CDP-diacylglycerol to PG. It requires a divalent metal cation cofactor.

References
PMID 3027100, PMID 3755721, PMID 3015943, PMID 1721057, PMID 16682971, PMID 16141072